Cell wall biosynthesis in Bifidobacterium breve HPH0326
Subsystem of AGORA2 Bifidobacterium breve HPH0326, a genome-scale metabolic model of Bifidobacterium breve HPH0326, version 2.01. It holds 35 reactions and 15 genes.

1. CDP-glycerol polyglycerophosphate glycerophosphotransferase
   N-Acetyl-beta-D-mannosaminyl-1,4-N-acetyl-D- glucosaminyldiphosphoundecaprenol + 45 CDPglycerol <-> 45 CMP + 45 H+ + Prenol-45n teichoic acid  (cytosol)
   MetaNetX MNXR28650

2. D-alanine-polyphosphoribitol ligase
   45 D-alanine + 45 ATP + Prenol-45n teichoic acid -> 45 AMP + 45 H2O + 45 Diphosphate + Prenol-45n teichoic acid-alanine substituted  (cytosol)
   MetaNetX MNXR28649

3. Teichoic acid D-alanine substituted export
   Peptidoglycan polymer (n-1 subunits) + Prenol-45n teichoic acid-alanine substituted <-> glycerol teichoic acid (n=45), linked, D-ala substituted + Undecaprenyl phosphate  (cytosol)
   MetaNetX MNXR28654

4. UDP-N-acetylglucosamine:undecaprenylphosphate N-acetylglucosamine -1-phosphate transferase, EC 2.7.8.33
   UDP-N-acetyl-alpha-D-glucosamine(2-) + Undecaprenyl phosphate -> UMP + Undecaprenyl diphospho N-acetyl-glucosamine  (cytosol)
   Genes: 6666666.58908.peg.963
   MetaNetX MNXR81467

5. Minor teichoic acid synthesis (n=30)
   H2O + 30 UDP-N-acetyl-D-galactosamine(2-) + 30 UDPglucose <-> minor teichoic acid (acetylgalactosamine glucose phosphate, n=30) + 30 UDP + 30 UMP  (cytosol)
   MetaNetX MNXR84311

6. phospho-N-acetylmuramoyl-pentapeptide-transferase (gamma-glutamate), EC 2.7.8.13
   UDP-N-acetylmuramoyl-L-alanyl-gamma-D-glutamyl-L-lysyl-D-alanyl-D-alanine + Undecaprenyl phosphate -> Undecaprenyl-diphospho-N-acetylmuramoyl-L-alanyl-gamma-D-glutamyl-L-lysyl-D-alanyl-D-alanine + UMP  (cytosol)
   Genes: 6666666.58908.peg.1397
   MetaNetX MNXR55822

7. UDP-N-acetylglucosamine-N-acetylmuramyl-(pentapeptide)pyrophosphoryl-undecaprenol N-acetylglucosamine transferase, EC 2.4.1.227
   Undecaprenyl-diphospho-N-acetylmuramoyl-L-alanyl-gamma-D-glutamyl-L-lysyl-D-alanyl-D-alanine + UDP-N-acetyl-alpha-D-glucosamine(2-) -> H+ + Undecaprenyl-diphospho-N-acetylmuramoyl-(N-acetylglucosamine)-L-alanyl-gamma-D-glutamyl-L-lysyl-D-alanyl-D-alanine + UDP  (cytosol)
   Genes: 6666666.58908.peg.1400
   MetaNetX MNXR55984

8. glutamine synthetase (uaaGgla), EC 6.3.1.2
   ATP + Ammonium + Undecaprenyl-diphospho-N-acetylmuramoyl-(N-acetylglucosamine)-L-alanyl-gamma-D-glutamyl-L-lysyl-D-alanyl-D-alanine -> ADP + H+ + phosphate + Undecaprenyl-diphospho-N-acetylmuramoyl-(N-acetylglucosamine)-L-alanyl-D-isoglutaminyl-L-lysyl-D-alanyl-D-alanine  (cytosol)
   Genes: 6666666.58908.peg.1379 or 6666666.58908.peg.1935
   MetaNetX MNXR83020

9. phospho-N-acetylmuramoyl-pentapeptide-transferase (meso-2,6-diaminopimelate), EC 2.7.8.13
   Undecaprenyl phosphate + UDP-N-acetylmuramoyl-L-alanyl-D-glutamyl-meso-2,6-diaminopimeloyl-D-alanyl-D-alanine -> Undecaprenyl-diphospho-N-acetylmuramoyl-L-alanyl-D-glutamyl-meso-2,6-diaminopimeloyl-D-alanyl-D-alanine + UMP  (cytosol)
   Genes: 6666666.58908.peg.1397
   MetaNetX MNXR4101

10. UDP-N-acetylglucosamine-N-acetylmuramyl-(pentapeptide)pyrophosphoryl-undecaprenol N-acetylglucosamine transferase, EC 2.4.1.227
   UDP-N-acetyl-alpha-D-glucosamine(2-) + Undecaprenyl-diphospho-N-acetylmuramoyl-L-alanyl-D-glutamyl-meso-2,6-diaminopimeloyl-D-alanyl-D-alanine -> H+ + Undecaprenyl-diphospho-N-acetylmuramoyl-(N-acetylglucosamine)-L-ala-D-glu-meso-2,6-diaminopimeloyl-D-ala-D-ala + UDP  (cytosol)
   Genes: 6666666.58908.peg.1400
   MetaNetX MNXR55985

11. glutamine synthetase (uaagmda), EC 6.3.1.2
   ATP + Ammonium + Undecaprenyl-diphospho-N-acetylmuramoyl-(N-acetylglucosamine)-L-ala-D-glu-meso-2,6-diaminopimeloyl-D-ala-D-ala -> ADP + H+ + phosphate + Undecaprenyl-diphospho-N-acetylmuramoyl-(N-acetylglucosamine)-L-alanyl-D-glutaminyl-meso-2,6-diaminopimeloyl-D-alanyl-D-alanine  (cytosol)
   Genes: 6666666.58908.peg.1379 or 6666666.58908.peg.1935
   MetaNetX MNXR83021

12. Peptidoglycan subunit synthesis
   Peptidoglycan polymer (n-1 subunits) + H+ + Undecaprenyl-diphospho-N-acetylmuramoyl-(N-acetylglucosamine)-L-ala-D-glu-meso-2,6-diaminopimeloyl-D-ala-D-ala -> Peptidoglycan polymer (n subunits) + CO2 + Undecaprenyl diphosphate  (cytosol)
   Genes: 6666666.58908.peg.252
   MetaNetX MNXR67415

13. undecaprenyl-diphosphatase, EC 3.6.1.27
   H2O + Undecaprenyl diphosphate -> H+ + phosphate + Undecaprenyl phosphate  (cytosol)
   Genes: 6666666.58908.peg.1751
   MetaNetX MNXR55989

14. Teichoic acid glucose substituted export
   Peptidoglycan polymer (n-1 subunits) + Prenol-45n teichoic acid-glucose substituted <-> glycerol teichoic acid (n=45), linked, glucose substituted + Undecaprenyl phosphate  (cytosol)
   MetaNetX MNXR28653

15. Teichoic acid unsubstituted export
   Peptidoglycan polymer (n-1 subunits) + Prenol-45n teichoic acid <-> glycerol teichoic acid (n=45), linked, unsubstituted + Undecaprenyl phosphate  (cytosol)
   MetaNetX MNXR28652

16. Polyglycerol-phosphate alpha-glucosyltransferase
   Prenol-45n teichoic acid + 45 UDPglucose <-> 45 H+ + Prenol-45n teichoic acid-glucose substituted + 45 UDP  (cytosol)
   MetaNetX MNXR80491

17. glucosamine-1-phosphate N-acetyltransferase, EC 2.3.1.157
   Acetyl-CoA + D-Glucosamine 1-phosphate -> N-Acetyl-D-glucosamine 1-phosphate + CoA + H+  (cytosol)
   Genes: 1203540.3.2055_5_4.peg
   MetaNetX MNXR2417

18. glutamine synthetase (uaaAgld), EC 6.3.1.2
   ATP + Ammonium + Undecaprenyl-diphospho-N-acetylmuramoyl-(N-acetylglucosamine)-L-alanyl-D-glutamyl-L-lysyl-D-alanyl-D-alanine -> ADP + H+ + phosphate + Undecaprenyl-diphospho-N-acetylmuramoyl-(N-acetylglucosamine)-L-alanyl-D-glutaminyl-L-lysyl-D-alanyl-D-alanine  (cytosol)
   Genes: 6666666.58908.peg.1379 or 6666666.58908.peg.1935
   MetaNetX MNXR83019

19. phosphoglucosamine mutase, EC 5.4.2.10
   D-Glucosamine 1-phosphate <-> D-Glucosamine 6-phosphate  (cytosol)
   Genes: 1203540.3.595_3.peg
   MetaNetX MNXR4183

20. DTDP-4-Dehydrorhamnose 3, 5-Epimerase, EC 5.1.3.13
   dTDP-4-dehydro-6-deoxy-alpha-D-glucose(2-) -> dTDP-4-dehydro-6-deoxy-L-mannose(2-)  (cytosol)
   Genes: 6666666.58908.peg.1314
   MetaNetX MNXR74752

21. myristoyl-lipoteichoic acid synthesis (n=24), linked, N-acetylglucosamine substituted, EC 2.7.8.-
   Myristoyllipoteichoic acid (n=24), linked, unsubstituted + 24 UDP-N-acetyl-alpha-D-glucosamine(2-) <-> 24 H+ + Myristoyllipoteichoic acid (n=24), linked, N-acetyl-D-glucosamine + 24 UDP  (cytosol)
   Genes: 6666666.58908.peg.963
   MetaNetX MNXR67455

22. palmitoyl-lipoteichoic acid synthesis (n=24), linked, N-acetylglucosamine substituted, EC 2.7.8.-
   Palmitoyllipoteichoic acid (n=24), linked, unsubstituted + 24 UDP-N-acetyl-alpha-D-glucosamine(2-) <-> 24 H+ + Palmitoyllipoteichoic acid (n=24), linked, N-acetyl-D-glucosamine + 24 UDP  (cytosol)
   Genes: 6666666.58908.peg.963
   MetaNetX MNXR67454

23. stearoyl-lipoteichoic acid synthesis (n=24), linked, N-acetylglucosamine substituted, EC 2.7.8.-
   Stearoyllipoteichoic acid (n=24), linked, unsubstituted + 24 UDP-N-acetyl-alpha-D-glucosamine(2-) <-> 24 H+ + Stearoyllipoteichoic acid (n=24), linked, N-acetyl-D-glucosamine + 24 UDP  (cytosol)
   Genes: 6666666.58908.peg.963
   MetaNetX MNXR67456

24. anteisopentadecanoyl-lipoteichoic acid synthesis (n=24), linked, N-acetylglucosamine substituted, EC 2.7.8.-
   Anteisopentadecanoyllipoteichoic acid (n=24), linked, unsubstituted + 24 UDP-N-acetyl-alpha-D-glucosamine(2-) <-> Anteisopentadecanoyllipoteichoic acid (n=24), linked, N-acetyl-D-glucosamine + 24 H+ + 24 UDP  (cytosol)
   Genes: 6666666.58908.peg.963
   MetaNetX MNXR67461

25. anteisoheptadecanoyl-lipoteichoic acid synthesis (n=24), linked, N-acetylglucosamine substituted, EC 2.7.8.-
   Anteisoheptadecanoyllipoteichoic acid (n=24), linked, unsubstituted + 24 UDP-N-acetyl-alpha-D-glucosamine(2-) <-> Anteisoheptadecanoyllipoteichoic acid (n=24), linked, N-acetyl-D-glucosamine + 24 H+ + 24 UDP  (cytosol)
   Genes: 6666666.58908.peg.963
   MetaNetX MNXR67458

26. isotetradecanoyl-lipoteichoic acid synthesis (n=24), linked, N-acetylglucosamine substituted, EC 2.7.8.-
   Isotetradecanoyllipoteichoic acid (n=24), linked, unsubstituted + 24 UDP-N-acetyl-alpha-D-glucosamine(2-) <-> 24 H+ + Isotetradecanoyllipoteichoic acid (n=24), linked, N-acetyl-D-glucosamine + 24 UDP  (cytosol)
   Genes: 6666666.58908.peg.963
   MetaNetX MNXR67459

27. isopentadecanoyl-lipoteichoic acid synthesis (n=24), linked, N-acetylglucosamine substituted, EC 2.7.8.-
   Isopentadecanoyllipoteichoic acid (n=24), linked, unsubstituted + 24 UDP-N-acetyl-alpha-D-glucosamine(2-) <-> 24 H+ + Isopentadecanoyllipoteichoic acid (n=24), linked, N-acetyl-D-glucosamine + 24 UDP  (cytosol)
   Genes: 6666666.58908.peg.963
   MetaNetX MNXR67460

28. isohexadecanoyl-lipoteichoic acid synthesis (n=24), linked, N-acetylglucosamine substituted, EC 2.7.8.-
   Isohexadecanoyllipoteichoic acid (n=24), linked, unsubstituted + 24 UDP-N-acetyl-alpha-D-glucosamine(2-) <-> 24 H+ + Isohexadecanoyllipoteichoic acid (n=24), linked, N-acetyl-D-glucosamine + 24 UDP  (cytosol)
   Genes: 6666666.58908.peg.963
   MetaNetX MNXR67462

29. isoheptadecanoyl-lipoteichoic acid synthesis (n=24), linked, N-acetylglucosamine substituted, EC 2.7.8.-
   Isoheptadecanoyllipoteichoic acid (n=24), linked, unsubstituted + 24 UDP-N-acetyl-alpha-D-glucosamine(2-) <-> 24 H+ + Isoheptadecanoyllipoteichoic acid (n=24), linked, N-acetyl-D-glucosamine + 24 UDP  (cytosol)
   Genes: 6666666.58908.peg.963
   MetaNetX MNXR67457

30. UDP-N-acetylenolpyruvoylglucosamine reductase, EC 1.1.1.158
   H+ + NADPH + UDP-N-acetyl-3-O-(1-carboxyvinyl)-D-glucosamine -> NADP+ + UDP-N-acetylmuramate  (cytosol)
   Genes: 6666666.58908.peg.1166
   MetaNetX MNXR55988

31. UDP-N-acetylmuramoyl-L-alanine synthetase, EC 6.3.2.8
   L-alanine + ATP + UDP-N-acetylmuramate -> ADP + H+ + phosphate + UDP-N-acetylmuramoyl-L-alanine  (cytosol)
   Genes: 6666666.58908.peg.1401
   MetaNetX MNXR55986

32. UDP-N-acetylmuramoyl-L-alanyl-D-glutamate synthetase, EC 6.3.2.9
   ATP + D-Glutamate + UDP-N-acetylmuramoyl-L-alanine -> ADP + H+ + phosphate + UDP-N-acetylmuramoyl-L-alanyl-D-glutamate  (cytosol)
   Genes: 6666666.58908.peg.1398
   MetaNetX MNXR5205

33. UDP-N-acetylmuramoyl-L-alanyl-D-glutamyl-meso-2,6-diaminopimelate synthetase, EC 6.3.2.13
   meso-2,6-Diaminoheptanedioate + ATP + UDP-N-acetylmuramoyl-L-alanyl-D-glutamate -> ADP + H+ + phosphate + UDP-N-acetylmuramoyl-L-alanyl-D-gamma-glutamyl-meso-2,6-diaminopimelate  (cytosol)
   Genes: 6666666.58908.peg.1395
   MetaNetX MNXR5186

34. UDP-N-acetylmuramoyl-L-alanyl-D-glutamyl-meso-2,6-diaminopimeloyl-D-alanyl-D-alanine synthetase, EC 6.3.2.15
   D-Alanyl-D-alanine + ATP + UDP-N-acetylmuramoyl-L-alanyl-D-gamma-glutamyl-meso-2,6-diaminopimelate -> ADP + H+ + phosphate + UDP-N-acetylmuramoyl-L-alanyl-D-glutamyl-meso-2,6-diaminopimeloyl-D-alanyl-D-alanine  (cytosol)
   Genes: 6666666.58908.peg.1396
   MetaNetX MNXR5251

35. Undecaprenyl diphosphate synthase, EC 2.5.1.31
   Farnesyl diphosphate + 8 Isopentenyl diphosphate -> 8 Diphosphate + Undecaprenyl diphosphate  (cytosol)
   MetaNetX MNXR55990

Genes: 6666666.58908.peg.963, 1203540.3.2055_5_4.peg, 6666666.58908.peg.1379, 6666666.58908.peg.1935, 6666666.58908.peg.1397, 6666666.58908.peg.252, 1203540.3.595_3.peg, 6666666.58908.peg.1314, 6666666.58908.peg.1395, 6666666.58908.peg.1400, 6666666.58908.peg.1398, 6666666.58908.peg.1401, 6666666.58908.peg.1166, 6666666.58908.peg.1751, 6666666.58908.peg.1396